Pathway: Lipopolysaccharide biosynthesis - Hyphomicrobium denitrificans 1NES1
KEGG pathway hdt00540
Organism: Hyphomicrobium denitrificans 1NES1 (Prokaryotes > Bacteria > Alphaproteobacteria > Hyphomicrobium)
Derived from the reference map by orthology, which does not show that the pathway is active here.
Only part of this genome's gene assignments is listed here.
Class: Metabolism > Glycan biosynthesis and metabolism

## KDO2-lipid A biosynthesis, Raetz pathway, LpxL-LpxM type (module M00060, partly present)
1) UDP-N-acetyl-alpha-D-glucosamine => UDP-3-O-(3-hydroxytetradecanoyl)-N-acetylglucosamine. (3R)-3-Hydroxytetradecanoyl-[acyl-carrier protein] + UDP-N-acetyl-alpha-D-glucosamine <=> Acyl-carrier protein + UDP-3-O-(3-hydroxytetradecanoyl)-N-acetylglucosamine (R04567, EC 2.3.1.129). Catalysed by UDP-N-acetylglucosamine acyltransferase: HYPDE_29033.
2) UDP-3-O-(3-hydroxytetradecanoyl)-N-acetylglucosamine => UDP-3-O-(3-hydroxytetradecanoyl)-D-glucosamine. UDP-3-O-(3-hydroxytetradecanoyl)-N-acetylglucosamine + H2O <=> UDP-3-O-(3-hydroxytetradecanoyl)-D-glucosamine + Acetate (R04587, EC 3.5.1.108). Catalysed by UDP-3-O-[3-hydroxymyristoyl] N-acetylglucosamine deacetylase: lpxC (HYPDE_23783).
3) UDP-3-O-(3-hydroxytetradecanoyl)-D-glucosamine => UDP-2,3-bis(3-hydroxytetradecanoyl)glucosamine. UDP-3-O-(3-hydroxytetradecanoyl)-D-glucosamine + (3R)-3-Hydroxytetradecanoyl-[acyl-carrier protein] <=> UDP-2,3-bis(3-hydroxytetradecanoyl)glucosamine + Acyl-carrier protein (R04550, EC 2.3.1.191). Catalysed by UDP-3-O-[3-hydroxymyristoyl] glucosamine N-acyltransferase: lpxD (HYPDE_29023).
4) UDP-2,3-bis(3-hydroxytetradecanoyl)glucosamine => Lipid X. UDP-2,3-bis(3-hydroxytetradecanoyl)glucosamine + H2O <=> UMP + Lipid X (R04549, EC 3.6.1.54). Catalysed by UDP-2,3-diacylglucosamine hydrolase: HYPDE_29038.
5) UDP-2,3-bis(3-hydroxytetradecanoyl)glucosamine + Lipid X => Lipid A disaccharide. UDP-2,3-bis(3-hydroxytetradecanoyl)glucosamine + Lipid X <=> UDP + Lipid A disaccharide (R04606, EC 2.4.1.182). Catalysed by lipid-A-disaccharide synthase: HYPDE_29043.
6) Lipid A disaccharide => 2,3,2'3'-Tetrakis(3-hydroxytetradecanoyl)-D-glucosaminyl-1,6-beta-D-glucosamine 1,4'-bisphosphate. ATP + Lipid A disaccharide <=> ADP + 2,3,2'3'-Tetrakis(3-hydroxytetradecanoyl)-D-glucosaminyl-1,6-beta-D-glucosamine 1,4'-bisphosphate (R04657, EC 2.7.1.130). Catalysed by tetraacyldisaccharide 4'-kinase: HYPDE_36533.
7) 2,3,2'3'-Tetrakis(3-hydroxytetradecanoyl)-D-glucosaminyl-1,6-beta-D-glucosamine 1,4'-bisphosphate => 3-Deoxy-D-manno-octulosonyl-lipid IV(A). 2,3,2'3'-Tetrakis(3-hydroxytetradecanoyl)-D-glucosaminyl-1,6-beta-D-glucosamine 1,4'-bisphosphate + CMP-3-deoxy-D-manno-octulosonate <=> 3-Deoxy-D-manno-octulosonyl-lipid IV(A) + CMP (R04658, EC 2.4.99.12). Catalysed by 3-deoxy-D-manno-octulosonic-acid transferase: HYPDE_36528.
8) 3-Deoxy-D-manno-octulosonyl-lipid IV(A) => KDO2-lipid IVA. 3-Deoxy-D-manno-octulosonyl-lipid IV(A) + CMP-3-deoxy-D-manno-octulosonate <=> KDO2-lipid IVA + CMP (R05074, EC 2.4.99.13). Catalysed by 3-deoxy-D-manno-octulosonic-acid transferase: HYPDE_36528.
9) KDO2-lipid IVA => Lauroyl-KDO2-lipid IV(A). Dodecanoyl-[acyl-carrier protein] + KDO2-lipid IVA <=> Lauroyl-KDO2-lipid IV(A) + Acyl-carrier protein (R05146, EC 2.3.1.241). Catalysed by Kdo2-lipid IVA lauroyltransferase/acyltransferase: HYPDE_30218.
10) Lauroyl-KDO2-lipid IV(A) => KDO2-lipid A. Reaction R05075.

## Further reactions
- 1-Dephospho-KDO2-lipid A => 1-PEtN-KDO2-lipid A. Phosphatidylethanolamine + 1-Dephospho-KDO2-lipid A <=> Diacylglycerol + 1-PEtN-KDO2-lipid A (R12202, EC 2.7.8.43). Catalysed by lipid A ethanolaminephosphotransferase: HYPDE_22893.
- KDO2-lipid A => KDO2-lipid A 1-(2-aminoethyl diphosphate). Phosphatidylethanolamine + KDO2-lipid A <=> Diacylglycerol + KDO2-lipid A 1-(2-aminoethyl diphosphate) (R11555, EC 2.7.8.43). Catalysed by lipid A ethanolaminephosphotransferase: HYPDE_22893.
- KDO2-lipid A 1-(2-aminoethyl diphosphate) => KDO2-lipid A 1,4'-bis(2-aminoethyl diphosphate). Phosphatidylethanolamine + KDO2-lipid A 1-(2-aminoethyl diphosphate) <=> Diacylglycerol + KDO2-lipid A 1,4'-bis(2-aminoethyl diphosphate) (R11557, EC 2.7.8.43). Catalysed by lipid A ethanolaminephosphotransferase: HYPDE_22893.
- Octadecanoyl-[acyl-carrier protein] + H. pylori KDO2-lipid IVA <=> Stearoyl-KDO2-lipid IVA + Acyl-carrier protein (R12193, EC 2.3.1.-). Catalysed by Kdo2-lipid IVA lauroyltransferase/acyltransferase: HYPDE_30218.
- 3-Deoxy-D-manno-octulosonyl-lipid IV(A) + CMP-3-deoxy-D-manno-octulosonate <=> Di[3-deoxy-D-manno-octulosonyl]-lipid IV(A) + CMP (R06285, EC 2.4.99.13). Catalysed by 3-deoxy-D-manno-octulosonic-acid transferase: HYPDE_36528.
